AGORA2 Citrobacter nov ERR2221352: Exchange/demand reaction
Organism: Citrobacter nov ERR2221352
187 reactions and 102 genes.

1. Demand for ATP, Cytosolic (DM_atp_c_)
   ATP + H2O => ADP + H+ + phosphate  (cytosol)

2. DNA replication (dreplication)
   => DNA replication  (cytosol)
   Genes: unknown gene and ERR2221352.contigs.RAST.CDS.1547 and unknown gene and ERR2221352.contigs.RAST.CDS.4310 and ERR2221352.contigs.RAST.CDS.541 and ERR2221352.contigs.RAST.CDS.2335 and unknown genes and ERR2221352.contigs.RAST.CDS.2861 and ERR2221352.contigs.RAST.CDS.1412 and unknown gene and ERR2221352.contigs.RAST.CDS.315 and unknown gene and ERR2221352.contigs.RAST.CDS.1410 and ERR2221352.contigs.RAST.CDS.3260 and ERR2221352.contigs.RAST.CDS.3551 and ERR2221352.contigs.RAST.CDS.3500 and unknown gene and ERR2221352.contigs.RAST.CDS.1926 and ERR2221352.contigs.RAST.CDS.4451 and ERR2221352.contigs.RAST.CDS.3541 and ERR2221352.contigs.RAST.CDS.2113 and ERR2221352.contigs.RAST.CDS.1413

3. Protein biosynthesis (pbiosynthesis)
   => Protein biosynthesis  (cytosol)
   Genes: ERR2221352.contigs.RAST.CDS.2729 and ERR2221352.contigs.RAST.CDS.62 and ERR2221352.contigs.RAST.CDS.44 and ERR2221352.contigs.RAST.CDS.58 and ERR2221352.contigs.RAST.CDS.3926 and ERR2221352.contigs.RAST.CDS.2656 and (ERR2221352.contigs.RAST.CDS.61 or ERR2221352.contigs.RAST.CDS.2126) and ERR2221352.contigs.RAST.CDS.1415 and ERR2221352.contigs.RAST.CDS.1699 and ERR2221352.contigs.RAST.CDS.2851 and ERR2221352.contigs.RAST.CDS.1318 and ERR2221352.contigs.RAST.CDS.63 and ERR2221352.contigs.RAST.CDS.1083 and ERR2221352.contigs.RAST.CDS.3026 and ERR2221352.contigs.RAST.CDS.182 and ERR2221352.contigs.RAST.CDS.1319 and ERR2221352.contigs.RAST.CDS.53 and ERR2221352.contigs.RAST.CDS.108 and ERR2221352.contigs.RAST.CDS.3030 and ERR2221352.contigs.RAST.CDS.49 and ERR2221352.contigs.RAST.CDS.73 and ERR2221352.contigs.RAST.CDS.183 and ERR2221352.contigs.RAST.CDS.4186 and ERR2221352.contigs.RAST.CDS.3854 and ERR2221352.contigs.RAST.CDS.2350 and ERR2221352.contigs.RAST.CDS.1245 and unknown gene and ERR2221352.contigs.RAST.CDS.55 and ERR2221352.contigs.RAST.CDS.1924 and ERR2221352.contigs.RAST.CDS.57 and ERR2221352.contigs.RAST.CDS.2732 and ERR2221352.contigs.RAST.CDS.1043 and unknown gene and ERR2221352.contigs.RAST.CDS.50 and (ERR2221352.contigs.RAST.CDS.2127 or ERR2221352.contigs.RAST.CDS.1548) and ERR2221352.contigs.RAST.CDS.2504 and ERR2221352.contigs.RAST.CDS.701 and ERR2221352.contigs.RAST.CDS.52 and unknown gene and ERR2221352.contigs.RAST.CDS.2730 and ERR2221352.contigs.RAST.CDS.1044 and ERR2221352.contigs.RAST.CDS.51 and ERR2221352.contigs.RAST.CDS.41 and ERR2221352.contigs.RAST.CDS.46 and ERR2221352.contigs.RAST.CDS.2331 and ERR2221352.contigs.RAST.CDS.3172 and ERR2221352.contigs.RAST.CDS.2506 and ERR2221352.contigs.RAST.CDS.42 and ERR2221352.contigs.RAST.CDS.48 and ERR2221352.contigs.RAST.CDS.106 and ERR2221352.contigs.RAST.CDS.2052 and ERR2221352.contigs.RAST.CDS.1665 and ERR2221352.contigs.RAST.CDS.366 and ERR2221352.contigs.RAST.CDS.56 and ERR2221352.contigs.RAST.CDS.3934 and ERR2221352.contigs.RAST.CDS.1244 and ERR2221352.contigs.RAST.CDS.3028 and ERR2221352.contigs.RAST.CDS.40 and ERR2221352.contigs.RAST.CDS.39 and unknown gene and ERR2221352.contigs.RAST.CDS.64 and ERR2221352.contigs.RAST.CDS.3501 and ERR2221352.contigs.RAST.CDS.3662 and ERR2221352.contigs.RAST.CDS.47 and ERR2221352.contigs.RAST.CDS.107 and ERR2221352.contigs.RAST.CDS.59 and ERR2221352.contigs.RAST.CDS.54 and ERR2221352.contigs.RAST.CDS.3029 and ERR2221352.contigs.RAST.CDS.1023 and ERR2221352.contigs.RAST.CDS.1082 and ERR2221352.contigs.RAST.CDS.4443 and ERR2221352.contigs.RAST.CDS.43 and ERR2221352.contigs.RAST.CDS.66 and ERR2221352.contigs.RAST.CDS.45 and (ERR2221352.contigs.RAST.CDS.225 or ERR2221352.contigs.RAST.CDS.3134) and ERR2221352.contigs.RAST.CDS.363 and ERR2221352.contigs.RAST.CDS.3031

4. RNA transcription (rtranscription)
   => RNA transcription  (cytosol)
   Genes: ERR2221352.contigs.RAST.CDS.3499 and ERR2221352.contigs.RAST.CDS.65 and ERR2221352.contigs.RAST.CDS.109 and unknown genes and ERR2221352.contigs.RAST.CDS.1027 and ERR2221352.contigs.RAST.CDS.3517 and ERR2221352.contigs.RAST.CDS.364 and ERR2221352.contigs.RAST.CDS.640 and ERR2221352.contigs.RAST.CDS.1416 and ERR2221352.contigs.RAST.CDS.4395 and ERR2221352.contigs.RAST.CDS.110

Boundary reactions, cytosol, leaves the system: 4-Hydroxy-benzyl alcohol; 5-deoxyribose; 5-Methylthio-D-ribose; Hydroquinone.

Boundary reactions, cytosol, both ways: 4,5-dihydroxy-2,3-pentanedione; Produced biomass.

Boundary reactions, extracellular space, both ways: (S)-propane-1,2-diol; meso-2,6-Diaminoheptanedioate; 2-Dehydro-3-deoxy-D-gluconate; 4-Aminobutanoate; L-cysteate(1-); Acetate; Acetaldehyde; N-acetyl-D-glucosamine; Adenine; Adenosine; Adenosylcobalamin; 2-Oxoglutarate; D-alanine; L-alanine; L-alanyl-L-aspartate; L-alanyl-L-glutamine; L-alanyl-L-glutamate; L-alanylglycine; L-alanyl-L-histidine; L-alanyl-L-leucine; L-alanyl-L-threonine; Allantoin; L-arabinose; Arbutin; L-arginine; arsenite; arsenate; L-aspartate; (R)-3-hydroxybutyrate; butanesulfonate; benzoate; Benzamide; calcium(2+); Cob(I)alamin; Cob(II)alamin; Cadmium; cellobiose; L-cysteinylglycine; Citrate; Chloride; Carbon dioxide; Co2+; L-Carnitine; cytosine; crotonobetaine; Cu2+; Cytidine; 2-deoxyadenosine; Deoxycytidine; Deoxyguanosine; 2,3-dihydroxicinnamic acid; 3-(2,3-Dihydroxyphenyl)propanoate; Deoxyinosine; 2-deoxy-D-ribose; Deoxyuridine; Ethanolamine; ethanesulfonate; Ethanol; Fe2+; Fe3+; Ferrichrome; Formate; D-Fructose; L-Fucose 1-phosphate; Fumarate; D-Glucose 6-phosphate; D-Galactose; D-Galactarate; D-Galactonate; galactitol; D-Galacturonate; D-Glucosamine; gamma-butyrobetaine; D-glucose; D-gluconate; D-glucarate(2-); D-glucuronate; L-glutamine; L-glutamate; Glycine; Glycyl-L-asparagine; Glycyl-L-aspartate; glycine betaine; Glycerol; Glycerol 3-phosphate; Gly-Cys; Glycyl-L-glutamine; Glycyl-L-glutamate; Glycylleucine; Glycyl-L-methionine; Glycylphenylalanine; Glycylproline; Glycyl-L-tyrosine; Guanosine; proton; Water; Hexadecanoate (n-C16:0); hexanesulfonate; Hg2+; L-histidine; Hypoxanthine; L-isoleucine; Indole; Inosine; Isethionic acid; potassium; D-lactate; L-lactate; Lactose; L-leucine; L-lysine; L-malate; Maltose; Maltohexaose; maltotriose; D-Mannose; D-Mannose 6-phosphate; mannotriose (beta-1,4); Melibiose; D-Methionine; L-methionine; L-methionyl-L-alanine; L-methionine-R-sulfoxide; L-Methionine Sulfoxide; magnesium; Mn2+; D-Mannitol; 3-(n-Morpholino)Propanesulfonic Acid; Menaquinone 8; methanesulfonate; Sodium; Ammonium; nickel; NMN; O2; octadecanoate (n-C18:0); Ornithine; Lead; L-phenylalanine; Protoheme; hydrogenphosphate; (R)-Pantothenate; Diphosphate; Phenylpropanoate; L-proline; Putrescine; Pyruvate; Ubiquinone-8; D-ribose; L-Rhamnose.

Boundary reactions, extracellular space, both ways: Salicin; D-glucitol; D-serine; L-serine; Siroheme; sulfate; Spermidine; Stachyose; Succinate; Sucrose; sulfoacetate; Taurine; Thiamin; L-threonine; Thymidine; Trehalose; L-tryptophan; thiosulfate(2-); tetradecanoate (n-C14:0); L-tyrosine; uracil; Uridine; L-valine; Xanthine; xanthosine; aldehydo-D-xylose; Zinc.